EMBL GEMs Veillonella parvula DSM 2008: Transport, Inner Membrane
Organism: Veillonella parvula DSM 2008
82 reactions and 28 genes.
The model file names no subsystems; reactions are grouped by the subsystem or pathway that their identifiers have in BiGG, VMH, KEGG or MetaCyc, so a group may be only a fragment of its pathway.

1. 1,2 diacylglycerol transport via flipping (periplasm to cytoplasm, n-C14:1)
   1,2-Diacyl-sn-glycerol (ditetradec-7-enoyl, n-C14:1) [periplasm] → 1,2-Diacyl-sn-glycerol (ditetradec-7-enoyl, n-C14:1) [cytosol]

2. 1,2 diacylglycerol transport via flipping (periplasm to cytoplasm, n-C16:1)
   1,2-Diacyl-sn-glycerol (dihexadec-9-enoyl, n-C16:1) [periplasm] → 1,2-Diacyl-sn-glycerol (dihexadec-9-enoyl, n-C16:1) [cytosol]

3. 1,2 diacylglycerol transport via flipping (periplasm to cytoplasm, n-C18:1)
   1,2-Diacyl-sn-glycerol (dioctadec-11-enoyl, n-C18:1) [periplasm] → 1,2-Diacyl-sn-glycerol (dioctadec-11-enoyl, n-C18:1) [cytosol]

4. 2-Acyl-sn-glycero-3-phosphatidate (n-C12:0) transporter via facilitated diffusion (periplasm)
   2-dodecanoyl-sn-glycerol 3-phosphate [periplasm] → 2-dodecanoyl-sn-glycerol 3-phosphate [cytosol]

5. 2-Acyl-sn-glycero-3-phosphatidate (n-C14:0) transporter via facilitated diffusion (periplasm)
   2-tetradecanoyl-sn-glycerol 3-phosphate [periplasm] → 2-tetradecanoyl-sn-glycerol 3-phosphate [cytosol]

6. 2-Acyl-sn-glycero-3-phosphatidate (n-C16:0) transporter via facilitated diffusion (periplasm)
   2-hexadecanoyl-sn-glycerol 3-phosphate [periplasm] → 2-hexadecanoyl-sn-glycerol 3-phosphate [cytosol]

7. 2-Acyl-sn-glycero-3-phosphatidate (n-C16:1) transporter via facilitated diffusion (periplasm)
   2-hexadec-9-enoyl-sn-glycerol 3-phosphate [periplasm] → 2-hexadec-9-enoyl-sn-glycerol 3-phosphate [cytosol]

8. 2-Acyl-sn-glycero-3-phosphatidate (n-C18:0) transporter via facilitated diffusion (periplasm)
   2-octadecanoyl-sn-glycerol 3-phosphate [periplasm] → 2-octadecanoyl-sn-glycerol 3-phosphate [cytosol]

9. 2-Acyl-sn-glycero-3-phosphatidate (n-C18:1) transporter via facilitated diffusion (periplasm)
   2-octadec-11-enoyl-sn-glycerol 3-phosphate [periplasm] → 2-octadec-11-enoyl-sn-glycerol 3-phosphate [cytosol]

10. 2-Acyl-sn-glycero-3-phosphoglycerol (n-C12:0) transporter via facilitated diffusion (periplasm)
   2-Acyl-sn-glycero-3-phosphoglycerol (n-C12:0) [periplasm] → 2-Acyl-sn-glycero-3-phosphoglycerol (n-C12:0) [cytosol]

11. 2-Acyl-sn-glycero-3-phosphoglycerol (n-C14:0) transporter via facilitated diffusion (periplasm)
   2-Acyl-sn-glycero-3-phosphoglycerol (n-C14:0) [periplasm] → 2-Acyl-sn-glycero-3-phosphoglycerol (n-C14:0) [cytosol]

12. 2-Acyl-sn-glycero-3-phosphoglycerol (n-C14:1) transporter via facilitated diffusion (periplasm)
   2-Acyl-sn-glycero-3-phosphoglycerol (n-C14:1) [periplasm] → 2-Acyl-sn-glycero-3-phosphoglycerol (n-C14:1) [cytosol]

13. 2-Acyl-sn-glycero-3-phosphoglycerol (n-C16:0) transporter via facilitated diffusion (periplasm)
   2-Acyl-sn-glycero-3-phosphoglycerol (n-C16:0) [periplasm] → 2-Acyl-sn-glycero-3-phosphoglycerol (n-C16:0) [cytosol]

14. 2-Acyl-sn-glycero-3-phosphoglycerol (n-C18:0) transporter via facilitated diffusion (periplasm)
   2-Acyl-sn-glycero-3-phosphoglycerol (n-C18:0) [periplasm] → 2-Acyl-sn-glycero-3-phosphoglycerol (n-C18:0) [cytosol]

15. D Glycerate 2 phosphate phosphate antiporter periplasm
   Phosphate [cytosol] + D-Glycerate 2-phosphate [periplasm] → D-Glycerate 2-phosphate [cytosol] + Phosphate [periplasm]
   Genes: pgtP [WP_012863947_1]

16. 3OXOADPt LPAREN pp RPAREN
   H+ [periplasm] + 3-Oxoadipate [periplasm] ⇌ H+ [cytosol] + 3-Oxoadipate [cytosol]

17. 3 Phospho D glycerate phosphate antiporter periplasm
   Phosphate [cytosol] + 3-Phospho-D-glycerate [periplasm] → 3-Phospho-D-glycerate [cytosol] + Phosphate [periplasm]
   Genes: pgtP [WP_012863947_1]

18. Adenine transport via proton symport (reversible) (periplasm)
   Adenine [periplasm] + H+ [periplasm] ⇌ Adenine [cytosol] + H+ [cytosol]
   Genes: CKV63_RS02600 [WP_012864049_1] or CKV63_RS08350 [WP_012864852_1]

19. D-alanyl-D-alanine (DalaDala) transport via ABC system (periplasm)
   ATP [cytosol] + H2O [cytosol] + D-Alanyl-D-alanine [periplasm] → ADP [cytosol] + D-Alanyl-D-alanine [cytosol] + H+ [cytosol] + Phosphate [cytosol]

20. L-asparate transport via proton symport (3 H) (periplasm)
   L-Aspartate [periplasm] + 3 H+ [periplasm] → L-Aspartate [cytosol] + 3 H+ [cytosol]
   Genes: CKV63_RS03670 [WP_004693486_1]

21. Choline transport via proton symport (periplasm)
   Choline [periplasm] + H+ [periplasm] → Choline [cytosol] + H+ [cytosol]
   Genes: CKV63_RS07715 [WP_012864764_1]

22. Iron (II) transport via ABC system (GTP) (periplasm)
   GTP [cytosol] + H2O [cytosol] + Fe2+ [periplasm] → Fe2+ [cytosol] + GDP [cytosol] + H+ [cytosol] + Phosphate [cytosol]
   Genes: ylqF [WP_004697388_1]

23. Iron (III) transport via ABC system (GTP) (periplasm)
   GTP [cytosol] + H2O [cytosol] + Fe3+ [periplasm] → Fe3+ [cytosol] + GDP [cytosol] + H+ [cytosol] + Phosphate [cytosol]
   Genes: ylqF [WP_004697388_1]

24. Enterochelin transport (secretion)
   Enterochelin [cytosol] + H+ [periplasm] → H+ [cytosol] + Enterochelin [periplasm]

25. Ferrioxamine E fe transport via ABC system periplasm
   ATP [cytosol] + H2O [cytosol] + Ferrioxamine-E-fe [periplasm] → ADP [cytosol] + H+ [cytosol] + Phosphate [cytosol] + Ferrioxamine-E-fe [cytosol]

26. Ferrioxamine E facilitated transport periplasm
   Ferrioxamine-E [periplasm] ⇌ Ferrioxamine-E [cytosol]

27. Fumarate transport via proton symport (3 H) (periplasm)
   Fumarate [periplasm] + 3 H+ [periplasm] → Fumarate [cytosol] + 3 H+ [cytosol]
   Genes: CKV63_RS03670 [WP_004693486_1] or dcuC [WP_004697950_1]

28. Succinate:fumarate antiporter (periplasm)
   Succinate [cytosol] + Fumarate [periplasm] ⇌ Fumarate [cytosol] + Succinate [periplasm]
   Genes: CKV63_RS03670 [WP_004693486_1] or dcuC [WP_004697950_1]

29. Succintate transport via proton symport (3 H) (periplasm)
   3 H+ [periplasm] + Succinate [periplasm] → 3 H+ [cytosol] + Succinate [cytosol]
   Genes: CKV63_RS03670 [WP_004693486_1]

30. Citrate transport via succinate antiport (periplasm)
   Succinate [cytosol] + Citrate [periplasm] → Citrate [cytosol] + Succinate [periplasm]
   Genes: CKV63_RS01315 [WP_012863841_1]

31. Citrate transport out via proton antiport (periplasm)
   Citrate [cytosol] + H+ [periplasm] → H+ [cytosol] + Citrate [periplasm]

32. Tartrate/succinate antiporter (periplasm)
   Succinate [cytosol] + L-tartrate [periplasm] ⇌ L-tartrate [cytosol] + Succinate [periplasm]
   Genes: CKV63_RS01315 [WP_012863841_1]

33. L-glutamine transport via ABC system (periplasm), EC 3.6.3.21
   ATP [cytosol] + H2O [cytosol] + L-Glutamine [periplasm] → ADP [cytosol] + L-Glutamine [cytosol] + H+ [cytosol] + Phosphate [cytosol]
   Genes: (CKV63_RS01520 [WP_012863878_1] and CKV63_RS04050 [WP_012864268_1]) or (CKV63_RS00885 [WP_012863774_1] and CKV63_RS04050 [WP_012864268_1] and CKV63_RS04055 [WP_012864269_1]) or (CKV63_RS01785 [WP_012863923_1] and CKV63_RS04050 [WP_012864268_1] and CKV63_RS04055 [WP_012864269_1])

34. Glycerol transport via channel (periplasm)
   Glycerol [cytosol] ⇌ Glycerol [periplasm]
   Genes: none (spontaneous)

35. Guanine transport in via proton symport (periplasm)
   Guanine [periplasm] + H+ [periplasm] → Guanine [cytosol] + H+ [cytosol]
   Genes: CKV63_RS08350 [WP_012864852_1]

36. H2O transport via diffusion (periplasm)
   H2O [periplasm] ⇌ H2O [cytosol]
   Genes: none (spontaneous)

37. L-histidine transport via ABC system (periplasm), EC 3.6.3.21
   ATP [cytosol] + H2O [cytosol] + L-Histidine [periplasm] → ADP [cytosol] + H+ [cytosol] + L-Histidine [cytosol] + Phosphate [cytosol]
   Genes: CKV63_RS01520 [WP_012863878_1] and CKV63_RS04050 [WP_012864268_1]

38. Hypoxanthine transport in via proton symport (periplasm)
   H+ [periplasm] + Hypoxanthine [periplasm] → H+ [cytosol] + Hypoxanthine [cytosol]
   Genes: CKV63_RS08350 [WP_012864852_1]

39. KDO(2)-lipid IV A transport via ABC system (periplasm)
   ATP [cytosol] + H2O [cytosol] + KDO(2)-lipid IV(A) [cytosol] → ADP [cytosol] + H+ [cytosol] + Phosphate [cytosol] + KDO(2)-lipid IV(A) [periplasm]
   Genes: CKV63_RS02735 [WP_012864071_1] or CKV63_RS04565 [WP_012864338_1]

40. Malate transport via proton symport (3 H) (periplasm)
   3 H+ [periplasm] + L-Malate [periplasm] → 3 H+ [cytosol] + L-Malate [cytosol]
   Genes: CKV63_RS03670 [WP_004693486_1]

41. Melibiose transport in via antiport (periplasm)
   Melibiose [cytosol] + H+ [periplasm] → H+ [cytosol] + Melibiose [periplasm]

42. Phosphatidate transport via ABC system (n-C12:0, periplasm)
   ATP [cytosol] + H2O [cytosol] + 1,2-didodecanoyl-sn-glycerol 3-phosphate [cytosol] → ADP [cytosol] + H+ [cytosol] + Phosphate [cytosol] + 1,2-didodecanoyl-sn-glycerol 3-phosphate [periplasm]
   Genes: CKV63_RS02735 [WP_012864071_1] or CKV63_RS04565 [WP_012864338_1]

43. Phosphatidate transport via ABC system (n-C14:0, periplasm)
   ATP [cytosol] + H2O [cytosol] + 1,2-ditetradecanoyl-sn-glycerol 3-phosphate [cytosol] → ADP [cytosol] + H+ [cytosol] + Phosphate [cytosol] + 1,2-ditetradecanoyl-sn-glycerol 3-phosphate [periplasm]
   Genes: CKV63_RS02735 [WP_012864071_1] or CKV63_RS04565 [WP_012864338_1]

44. Phosphatidate transport via ABC system (n-C16:0, periplasm)
   ATP [cytosol] + H2O [cytosol] + 1,2-dihexadecanoyl-sn-glycerol 3-phosphate [cytosol] → ADP [cytosol] + H+ [cytosol] + Phosphate [cytosol] + 1,2-dihexadecanoyl-sn-glycerol 3-phosphate [periplasm]
   Genes: CKV63_RS02735 [WP_012864071_1] or CKV63_RS04565 [WP_012864338_1]

45. Phosphatidate transport via ABC system (n-C16:1, periplasm)
   ATP [cytosol] + H2O [cytosol] + 1,2-dihexadec-9-enoyl-sn-glycerol 3-phosphate [cytosol] → ADP [cytosol] + H+ [cytosol] + Phosphate [cytosol] + 1,2-dihexadec-9-enoyl-sn-glycerol 3-phosphate [periplasm]
   Genes: CKV63_RS02735 [WP_012864071_1] or CKV63_RS04565 [WP_012864338_1]

46. Phosphatidate transport via ABC system (n-C18:0, periplasm)
   ATP [cytosol] + H2O [cytosol] + 1,2-dioctadecanoyl-sn-glycerol 3-phosphate [cytosol] → ADP [cytosol] + H+ [cytosol] + Phosphate [cytosol] + 1,2-dioctadecanoyl-sn-glycerol 3-phosphate [periplasm]
   Genes: CKV63_RS02735 [WP_012864071_1] or CKV63_RS04565 [WP_012864338_1]

47. Phosphatidate transport via ABC system (n-C18:1, periplasm)
   ATP [cytosol] + H2O [cytosol] + 1,2-dioctadec-11-enoyl-sn-glycerol 3-phosphate [cytosol] → ADP [cytosol] + H+ [cytosol] + Phosphate [cytosol] + 1,2-dioctadec-11-enoyl-sn-glycerol 3-phosphate [periplasm]
   Genes: CKV63_RS02735 [WP_012864071_1] or CKV63_RS04565 [WP_012864338_1]

48. Phosphatidylethanolamine transport via ABC system (n-C12:0, periplasm)
   ATP [cytosol] + H2O [cytosol] + Phosphatidylethanolamine (didodecanoyl, n-C12:0) [cytosol] → ADP [cytosol] + H+ [cytosol] + Phosphate [cytosol] + Phosphatidylethanolamine (didodecanoyl, n-C12:0) [periplasm]
   Genes: CKV63_RS02735 [WP_012864071_1] or CKV63_RS04565 [WP_012864338_1]

49. Phosphatidylethanolamine transport via ABC system (n-C14:0, periplasm)
   ATP [cytosol] + H2O [cytosol] + Phosphatidylethanolamine (ditetradecanoyl, n-C14:0) [cytosol] → ADP [cytosol] + H+ [cytosol] + Phosphate [cytosol] + Phosphatidylethanolamine (ditetradecanoyl, n-C14:0) [periplasm]
   Genes: CKV63_RS02735 [WP_012864071_1] or CKV63_RS04565 [WP_012864338_1]

50. Phosphatidylethanolamine transport via ABC system (n-C16:0, periplasm)
   ATP [cytosol] + H2O [cytosol] + Phosphatidylethanolamine (dihexadecanoyl, n-C16:0) [cytosol] → ADP [cytosol] + H+ [cytosol] + Phosphate [cytosol] + Phosphatidylethanolamine (dihexadecanoyl, n-C16:0) [periplasm]
   Genes: CKV63_RS02735 [WP_012864071_1] or CKV63_RS04565 [WP_012864338_1]

51. Phosphatidylethanolamine transport via ABC system (n-C16:1, periplasm)
   ATP [cytosol] + H2O [cytosol] + Phosphatidylethanolamine (dihexadec-9enoyl, n-C16:1) [cytosol] → ADP [cytosol] + H+ [cytosol] + Phosphate [cytosol] + Phosphatidylethanolamine (dihexadec-9enoyl, n-C16:1) [periplasm]
   Genes: CKV63_RS02735 [WP_012864071_1] or CKV63_RS04565 [WP_012864338_1]

52. Phosphatidylethanolamine transport via ABC system (n-C18:0, periplasm)
   ATP [cytosol] + H2O [cytosol] + Phosphatidylethanolamine (dioctadecanoyl, n-C18:0) [cytosol] → ADP [cytosol] + H+ [cytosol] + Phosphate [cytosol] + Phosphatidylethanolamine (dioctadecanoyl, n-C18:0) [periplasm]
   Genes: CKV63_RS02735 [WP_012864071_1] or CKV63_RS04565 [WP_012864338_1]

53. Phosphatidylethanolamine transport via ABC system (n-C18:1, periplasm)
   ATP [cytosol] + H2O [cytosol] + Phosphatidylethanolamine (dioctadec-11-enoyl, n-C18:1) [cytosol] → ADP [cytosol] + H+ [cytosol] + Phosphate [cytosol] + Phosphatidylethanolamine (dioctadec-11-enoyl, n-C18:1) [periplasm]
   Genes: CKV63_RS02735 [WP_012864071_1] or CKV63_RS04565 [WP_012864338_1]

54. Phosphoenolpyruvate phosphate antiporter periplasm
   Phosphate [cytosol] + Phosphoenolpyruvate [periplasm] → Phosphoenolpyruvate [cytosol] + Phosphate [periplasm]
   Genes: pgtP [WP_012863947_1]

55. Phosphatidylglycerol transport via ABC system (n-C12:0, periplasm)
   ATP [cytosol] + H2O [cytosol] + Phosphatidylglycerol (didodecanoyl, n-C12:0) [cytosol] → ADP [cytosol] + H+ [cytosol] + Phosphate [cytosol] + Phosphatidylglycerol (didodecanoyl, n-C12:0) [periplasm]
   Genes: CKV63_RS02735 [WP_012864071_1] or CKV63_RS04565 [WP_012864338_1]

56. Phosphatidylglycerol transport via ABC system (n-C14:0, periplasm)
   ATP [cytosol] + H2O [cytosol] + Phosphatidylglycerol (ditetradecanoyl, n-C14:0) [cytosol] → ADP [cytosol] + H+ [cytosol] + Phosphate [cytosol] + Phosphatidylglycerol (ditetradecanoyl, n-C14:0) [periplasm]
   Genes: CKV63_RS02735 [WP_012864071_1] or CKV63_RS04565 [WP_012864338_1]

57. Phosphatidylglycerol transport via ABC system (n-C14:1, periplasm)
   ATP [cytosol] + H2O [cytosol] + Phosphatidylglycerol (ditetradec-7-enoyl, n-C14:1) [cytosol] → ADP [cytosol] + H+ [cytosol] + Phosphate [cytosol] + Phosphatidylglycerol (ditetradec-7-enoyl, n-C14:1) [periplasm]
   Genes: CKV63_RS02735 [WP_012864071_1] or CKV63_RS04565 [WP_012864338_1]

58. Phosphatidylglycerol transport via ABC system (n-C16:0, periplasm)
   ATP [cytosol] + H2O [cytosol] + Phosphatidylglycerol (dihexadecanoyl, n-C16:0) [cytosol] → ADP [cytosol] + H+ [cytosol] + Phosphate [cytosol] + Phosphatidylglycerol (dihexadecanoyl, n-C16:0) [periplasm]
   Genes: CKV63_RS02735 [WP_012864071_1] or CKV63_RS04565 [WP_012864338_1]

59. Phosphatidylglycerol transport via ABC system (n-C18:0, periplasm)
   ATP [cytosol] + H2O [cytosol] + Phosphatidylglycerol (dioctadecanoyl, n-C18:0) [cytosol] → ADP [cytosol] + H+ [cytosol] + Phosphate [cytosol] + Phosphatidylglycerol (dioctadecanoyl, n-C18:0) [periplasm]
   Genes: CKV63_RS02735 [WP_012864071_1] or CKV63_RS04565 [WP_012864338_1]

60. Protoheme transport via ABC system (periplasm), EC 3.6.3.41
   ATP [cytosol] + H2O [cytosol] + Protoheme [cytosol] → ADP [cytosol] + H+ [cytosol] + Phosphate [cytosol] + Protoheme [periplasm]
   Genes: yajC [WP_004695596_1] and tgt [WP_012864115_1] and secD [WP_012864117_1]

61. Na+/Propionate symporter (periplasm)
   Sodium [periplasm] + Propionate (n-C3:0) [periplasm] → Sodium [cytosol] + Propionate (n-C3:0) [cytosol]
   Genes: putP [WP_012864706_1]

62. Na+/Proline-L symporter (periplasm)
   Sodium [periplasm] + L-Proline [periplasm] → Sodium [cytosol] + L-Proline [cytosol]
   Genes: putP [WP_012864706_1]

63. Putrescine/ornithine antiporter (periplasm)
   Ornithine [cytosol] + Putrescine [periplasm] ⇌ Putrescine [cytosol] + Ornithine [periplasm]
   Genes: potE [WP_004697529_1]

64. Arginine/ornithine antiporter (periplasm)
   Ornithine [cytosol] + L-Arginine [periplasm] ⇌ L-Arginine [cytosol] + Ornithine [periplasm]

65. Arginine/agmatine antiport (periplasm)
   Agmatine [cytosol] + L-Arginine [periplasm] ⇌ L-Arginine [cytosol] + Agmatine [periplasm]

66. L-arginine transport out via proton antiport (cytoplasm to periplasm)
   L-Arginine [cytosol] + H+ [periplasm] → H+ [cytosol] + L-Arginine [periplasm]
   Genes: CKV63_RS01155 [WP_004694005_1]

67. L-arginine transport via ABC system (periplasm), EC 3.6.3.21
   ATP [cytosol] + H2O [cytosol] + L-Arginine [periplasm] → ADP [cytosol] + L-Arginine [cytosol] + H+ [cytosol] + Phosphate [cytosol]
   Genes: CKV63_RS01520 [WP_012863878_1] and CKV63_RS04050 [WP_012864268_1]

68. Putrescine transport in via proton symport
   H+ [periplasm] + Putrescine [periplasm] → H+ [cytosol] + Putrescine [cytosol]
   Genes: potE [WP_004697529_1]

69. Salmochelin SX facilitated transport periplasm
   Salmochelin-SX [periplasm] ⇌ Salmochelin-SX [cytosol]

70. L-serine via sodium symport (periplasm)
   Sodium [periplasm] + L-Serine [periplasm] → Sodium [cytosol] + L-Serine [cytosol]
   Genes: sstT [WP_012864016_1]

71. D-tartrate transport via proton symport (3 H) (periplasm)
   3 H+ [periplasm] + D-tartrate [periplasm] → 3 H+ [cytosol] + D-tartrate [cytosol]
   Genes: CKV63_RS03670 [WP_004693486_1]

72. L-threonine  via sodium symport (periplasm)
   Sodium [periplasm] + L-Threonine [periplasm] → Sodium [cytosol] + L-Threonine [cytosol]
   Genes: sstT [WP_012864016_1]

73. Uracil transport in via proton symport (periplasm)
   H+ [periplasm] + Uracil [periplasm] → H+ [cytosol] + Uracil [cytosol]
   Genes: uraA [WP_012863915_1]

74. Arsenate reversible transport via symport (periplasm)
   H+ [periplasm] + Arsenate [periplasm] ⇌ Arsenate [cytosol] + H+ [cytosol]
   Genes: CKV63_RS06885 [WP_012864678_1]

75. Arsenate transporter via sodium antiport (periplasm)
   Arsenate [cytosol] + Sodium [periplasm] → Sodium [cytosol] + Arsenate [periplasm]

76. Glutathione export via ABC system (cytoplasm to periplasm)
   ATP [cytosol] + Reduced glutathione [cytosol] + H2O [cytosol] → ADP [cytosol] + H+ [cytosol] + Phosphate [cytosol] + Reduced glutathione [periplasm]
   Genes: CKV63_RS04565 [WP_012864338_1]

77. Reduced glutathione via ABC system (periplasm)
   ATP [cytosol] + H2O [cytosol] + Reduced glutathione [periplasm] → ADP [cytosol] + Reduced glutathione [cytosol] + H+ [cytosol] + Phosphate [cytosol]

78. Indole transport via proton symport, irreversible (periplasm)
   H+ [cytosol] + Indole [cytosol] → H+ [periplasm] + Indole [periplasm]
   Genes: CKV63_RS05105 [WP_012864428_1] or (CKV63_RS05100 [WP_012864427_1] and CKV63_RS05105 [WP_012864428_1]) or (CKV63_RS02670 [WP_012864060_1] and CKV63_RS05100 [WP_012864427_1] and CKV63_RS05105 [WP_012864428_1])

79. Indole transport via proton symport, reversible (periplasm)
   H+ [periplasm] + Indole [periplasm] ⇌ H+ [cytosol] + Indole [cytosol]

80. L-lysine transport via ABC system (periplasm), EC 3.6.3.21
   ATP [cytosol] + H2O [cytosol] + L-Lysine [periplasm] → ADP [cytosol] + H+ [cytosol] + L-Lysine [cytosol] + Phosphate [cytosol]
   Genes: CKV63_RS01520 [WP_012863878_1] and CKV63_RS04050 [WP_012864268_1]

81. L-lysine transport out via proton antiport (cytoplasm to periplasm)
   L-Lysine [cytosol] + H+ [periplasm] → H+ [cytosol] + L-Lysine [periplasm]
   Genes: CKV63_RS01155 [WP_004694005_1]

82. L-lysine transport in via proton symport (periplasm)
   H+ [periplasm] + L-Lysine [periplasm] → H+ [cytosol] + L-Lysine [cytosol]
   Genes: CKV63_RS00040 [WP_012863620_1]